One subsystem of Lactobacillus lindneri strain TMW 1.1993 (Tjmoutinho/Lactobacillus), a genome-scale metabolic model of Fructilactobacillus lindneri: 4 reactions and 2 genes.
The model file names no subsystems; reactions are grouped by the subsystem or pathway that their identifiers have in BiGG, VMH, KEGG or MetaCyc, so a group may be only a fragment of its pathway.

1. rxn04779, EC 3.5.4.-
   H2O + H+ + Cyromazine <-> NH3 + N-Cyclopropylammeline  (cytosol)
   Genes: 53444_._22_._peg_._875

2. rxn04780, EC 3.5.4.-
   H2O + H+ + N-Cyclopropylammeline <-> NH3 + N-Cyclopropylammelide  (cytosol)
   Genes: 53444_._22_._peg_._875

3. rxn04781, EC 3.5.4.-
   H2O + H+ + N-Cyclopropylammelide <-> Cyanuric acid + Cyclopropylamine  (cytosol)
   Genes: 53444_._22_._peg_._875

4. biuret amidohydrolase, EC 3.5.1.84
   H2O + Biuret <-> NH3 + Allophanate  (cytosol)
   Genes: 53444_._22_._peg_._865

Subsystem: Atrazine degradation